# Cardiolipin Biosynthesis CL(13:0/i-13:0/19:0/25:0) (SMP0197112)

Organism: Homo sapiens
Category: Metabolic

## Summary
Cardiolipin (CL) is an important component of the inner mitochondrial membrane where it constitutes about 20% of the total lipid composition. It is essential for the optimal function of numerous enzymes that are involved in mitochondrial energy metabolism (Wikipedia). Cardiolipin biosynthesis occurs mainly in the mitochondria, but there also exists an alternative synthesis route for CDP-diacylglycerol that takes place in the endoplasmic reticulum. This second route may supplement this pathway. All membrane-localized enzymes are coloured dark green in the image. First, dihydroxyacetone phosphate (or glycerone phosphate) from glycolysis is used by the cytosolic enzyme glycerol-3-phosphate dehydrogenase [NAD(+)] to synthesize sn-glycerol 3-phosphate. Second, the mitochondrial outer membrane enzyme glycerol-3-phosphate acyltransferase esterifies an acyl-group to the sn-1 position of sn-glycerol 3-phosphate to form 1-acyl-sn-glycerol 3-phosphate (lysophosphatidic acid or LPA). Third, the enzyme 1-acyl-sn-glycerol-3-phosphate acyltransferase converts LPA into phosphatidic acid (PA or 1,2-diacyl-sn-glycerol 3-phosphate) by esterifying an acyl-group to the sn-2 position of the glycerol backbone. PA is then transferred to the inner mitochondrial membrane to continue cardiolipin synthesis. Fourth, magnesium-dependent phosphatidate cytidylyltransferase catalyzes the conversion of PA into CDP-diacylglycerol. Fifth, CDP-diacylglycerol--glycerol-3-phosphate 3-phosphatidyltransferase synthesizes phosphatidylglycerophosphate (PGP). Sixth, phosphatidylglycerophosphatase and protein-tyrosine phosphatase dephosphorylates PGP to form phosphatidylglycerol (PG). Last, cardiolipin synthase catalyzes the synthesis of cardiolipin by transferring a phosphatidyl group from a second CDP-diacylglycerol to PG. It requires a divalent metal cation cofactor.

## References
PMID 16678169, PMID 21173190, PMID 22409430, PMID 18238778, PMID 16460752, PMID 24549054, PMID 7772607, PMID 14702039, PMID 17974005